Path2Models BMID000000140761: Lysine degradation
Organism: Prochlorococcus marinus (strain MIT 9303)
2 reactions and 2 genes.
The model assigns no subsystems; reactions are grouped by the KEGG pathway of their KEGG reaction, so a group may be only a fragment of its pathway. Arrows are two-way because the pipeline did not curate directions.

- H(+) + L-lysinium(1+) ⇌ CO(2) + cadaverine in the intracellular. L-lysine carboxy-lyase (cadaverine-forming) (EC 4.1.1.18), encoded by P9303_09861.
- H2O + NAD(+) + 4-trimethylammoniobutanal ⇌ 2 H(+) + NADH(2-) + 4-(trimethylammonio)butanoate in the intracellular. 4-Trimethylammoniobutanal:NAD+ 1-oxidoreductase (EC 1.2.1.3, 1.2.1.47), encoded by P9303_21711.